Butanoate metabolism in Clostridium sp. CL-2 (metagenomic species pangenome msp_1820)
Subsystem of Gut microbiome atlas model msp_1820, a genome-scale metabolic model of Clostridium sp. CL-2 (metagenomic species pangenome msp_1820). It holds 12 reactions.
The model file names no subsystems; reactions are grouped by the subsystem or pathway that their identifiers have in BiGG, VMH, KEGG or MetaCyc, so a group may be only a fragment of its pathway.

1. butyraldehyde:NAD+ oxidoreductase (CoA-acetylating), EC 1.2.1.10, 1.2.1.57
   NAD + CoA + Butanal => NADH + H+ + Butyryl-CoA  (cytosol)

2. Butanoyl-CoA:orthophosphate butanoyltransferase, EC 2.3.1.19
   Phosphate + H+ + Butyryl-CoA <=> CoA + Butanoylphosphate  (cytosol)

3. ATP:butyrate 1-phosphotransferase, EC 2.7.2.7
   ADP + Butanoylphosphate => ATP + H+ + Butyrate  (cytosol)

4. 4-Hydroxybutanoate:NAD+ oxidoreductase, EC 1.1.1.61
   NADH + H+ + 4-Oxobutanoate => NAD + 4-Hydroxybutanoate  (cytosol)

5. acetyl-CoA: 4-hydroxybutanoate CoA transferase, EC 2.8.3.-
   Acetyl-CoA + 4-Hydroxybutanoate <=> Acetate + 4-Hydroxybutyryl-CoA  (cytosol)

6. 4-hydroxybutyryl-CoA dehydratase, EC 4.2.1.120
   4-Hydroxybutyryl-CoA <=> H2O + 3-Butenoyl-CoA  (cytosol)

7. Vinylacetyl-CoA delta3-delta2-isomerase, EC 5.3.3.3
   3-Butenoyl-CoA <=> Crotonyl-CoA  (cytosol)

8. Acetoin:NAD+ oxidoreductase, EC 1.1.1.5, 1.1.1.4
   NADH + H+ + DTYL => NAD + ACTN  (cytosol)

9. (S,S)-Butane-2,3-diol:NAD+ oxidoreductase, EC 1.1.1.76
   NADH + H+ + ACTN => NAD + (S,S)-2,3-Butanediol  (cytosol)

10. rxn02527, EC 1.1.1.-
   NADH + H+ + Butanal => NAD + n-Butanol  (cytosol)

11. rxn02528, EC 1.1.1.-
   NADPH + H+ + Butanal <=> NADP + n-Butanol  (cytosol)

12. 3-Butyn-1-al:NAD+ oxidoreductase, EC 1.2.1.3
   H2O + NAD + 3-Butyn-1-al => NADH + 2 H+ + 3-Butynoate  (cytosol)